# Fatty Acid Metabolism (SMP0531523)

Organism: Escherichia coli (strain MS 21-1)
Category: Metabolite Pathway / Metabolic
Propagated by homology from SMP0000817

## Summary
Fatty acid metabolism is also known as beta-oxidation. During beta-oxidation, acetyl-CoA is produced which can be used in the citric acid cycle. When ATP is needed, ATP may be generated by increasing fatty acid metabolism. Therefore fatty acids constitute a large energy source for organisms since it can be a source of generated ATP when needed. Fatty acid metabolism is essentially the reverse reaction of fatty acid synthesis which is essential for cellular processes since the membrane is mostly made up of fatty acids.

## References
PMID 3277952, PMID 9278503, PMID 16738553, PMID 2832401, PMID 1505031, PMID 8905232, PMID 3076376, PMID 9205837, PMID 14996818, PMID 1556094, PMID 7592873, PMID 1364817, PMID 8075395